Lactobacillus acidophilus NCFM (Tjmoutinho/Lactobacillus): Atrazine degradation
Organism: Lactobacillus acidophilus NCFM
4 reactions and 3 genes.
The model file names no subsystems; reactions are grouped by the subsystem or pathway that their identifiers have in BiGG, VMH, KEGG or MetaCyc, so a group may be only a fragment of its pathway.

1. rxn04779, EC 3.5.4.-
   H2O + H+ + Cyromazine ⇌ NH3 + N-Cyclopropylammeline  (cytosol)
   Genes: 272621_._13_._peg_._200

2. rxn04780, EC 3.5.4.-
   H2O + H+ + N-Cyclopropylammeline ⇌ NH3 + N-Cyclopropylammelide  (cytosol)
   Genes: 272621_._13_._peg_._200

3. rxn04781, EC 3.5.4.-
   H2O + H+ + N-Cyclopropylammelide ⇌ Cyanuric acid + Cyclopropylamine  (cytosol)
   Genes: 272621_._13_._peg_._200

4. biuret amidohydrolase, EC 3.5.1.84
   H2O + Biuret ⇌ NH3 + Allophanate  (cytosol)
   Genes: 272621_._13_._peg_._58 or 272621_._13_._peg_._793

Genes: 272621_._13_._peg_._200, 272621_._13_._peg_._58, 272621_._13_._peg_._793